P2_G7 (Mvgnu/glyclact): Methylglyoxal Metabolism
Organism: an organism or community that the file does not name
5 reactions and 13 genes.
The model file names no subsystems; reactions are grouped by the subsystem or pathway that their identifiers have in BiGG, VMH, KEGG or MetaCyc, so a group may be only a fragment of its pathway.

reaction | equation | compartment | EC | gene rule | PMID
MGSA: Methylglyoxal synthase | Dihydroxyacetone phosphate → Methylglyoxal + Phosphate | cytosol | 4.2.3.3 | DPBBEEMP_02871 (can also be spontaneous) | -
ALR2: Aldose reductase (methylglyoxal) | H+ + Methylglyoxal + NADPH → Acetol cytosol + NADP+ | cytosol | 1.1.1.- | DPBBEEMP_00007 or DPBBEEMP_01182 or DPBBEEMP_01193 or DPBBEEMP_01389 or DPBBEEMP_02405 or DPBBEEMP_04211 or DPBBEEMP_04263 | -
LALDO2x: D-Lactaldehyde:NAD+ 1-oxidoreductase | H+ + Methylglyoxal + NADH → D-Lactaldehyde + NAD+ | cytosol | 1.1.1.78, 1.1.1.79 | DPBBEEMP_04171 | -
LGTHL: Lactoylglutathione lyase | Reduced glutathione + Methylglyoxal → (R)-S-Lactoylglutathione | cytosol | 4.4.1.5 | DPBBEEMP_01272 or DPBBEEMP_01906 or DPBBEEMP_04216 | -
GLYOX: Hydroxyacylglutathione hydrolase | H2O + (R)-S-Lactoylglutathione → Reduced glutathione + H+ + D-Lactate | cytosol | 3.1.2.6 | DPBBEEMP_04257 | -

Genes: DPBBEEMP_00007, DPBBEEMP_01182, DPBBEEMP_01193, DPBBEEMP_01389, DPBBEEMP_02405, DPBBEEMP_04211, DPBBEEMP_04263, DPBBEEMP_04257, DPBBEEMP_04171, DPBBEEMP_01272, DPBBEEMP_01906, DPBBEEMP_04216, DPBBEEMP_02871